Organism: Bos taurus
Category: Metabolic

Summary
A triglyceride (TG, triacylglycerol, TAG, or triacylglyceride) is an ester derived from glycerol and three fatty acids. Triglycerides are the main constituents of body fat in humans and other animals, as well as vegetable fat. They are also present in the blood to enable the bidirectional transference of adipose fat and blood glucose from the liver, and are a major component of human skin oils (Wikipedia). De novo biosynthesis of triglycerides is also known as the phosphatidic acid pathway, and it is mainly associated with the liver and adipose tissue. All membrane-localized enzymes are coloured dark green in the image. First, dihydroxyacetone phosphate (or glycerone phosphate) from glycolysis is used by the cytosolic enzyme glycerol-3-phosphate dehydrogenase [NAD(+)] to synthesize sn-glycerol 3-phosphate. Second, the mitochondrial outer membrane enzyme glycerol-3-phosphate acyltransferase esterifies an acyl-group to the sn-1 position of sn-glycerol 3-phosphate to form 1-acyl-sn-glycerol 3-phosphate (lysophosphatidic acid or LPA). The next three steps are localized to the endoplasmic reticulum membrane. The enzyme 1-acyl-sn-glycerol-3-phosphate acyltransferase converts LPA into phosphatidic acid (1,2-diacyl-sn-glycerol 3-phosphate) by esterifying an acyl-group to the sn-2 position of the glycerol backbone. Next, magnesium-dependent phosphatidate phosphatase catalyzes the conversion of phosphatidic acid into diacylglycerol. Last, the enzyme diacylglycerol O-acyltransferase synthesizes triacylglycerol from diacylglycerol and a fatty acyl-CoA.

Steps
1. NADH + Dihydroxyacetone phosphate + Hydrogen Ion => NAD + Glycerol 3-phosphate; enzyme: Glycerol-3-phosphate dehydrogenase [NAD(+)], cytoplasmic (GPD1)
2. Anteisopentacosanoyl-CoA + Glycerol 3-phosphate => Coenzyme A + LPA(a-25:0/0:0); enzyme: Dihydroxyacetone phosphate acyltransferase (GNPAT)
3. Transport: LPA(a-25:0/0:0) [Mitochondrial Outer Membrane] => LPA(a-25:0/0:0) [Endoplasmic Reticulum Membrane]
4. LPA(a-25:0/0:0) + Heptadecanoyl-CoA => Coenzyme A + PA(a-25:0/17:0); enzyme: 1-acyl-sn-glycerol-3-phosphate acyltransferase alpha (AGPAT1)
5. Water + PA(a-25:0/17:0) => DG(a-25:0/17:0/0:0) + Phosphate; enzyme: Lipin 1 (LPIN1)
6. DG(a-25:0/17:0/0:0) + Isononadecanoyl-CoA => Coenzyme A + TG(a-25:0/17:0/i-19:0); enzyme: Diacylglycerol O-acyltransferase 1 (DGAT1)

Linked pathways
Glycolysis via Dihydroxyacetone phosphate

Proteins
Glycerol-3-phosphate dehydrogenase [NAD(+)], cytoplasmic (GPD1, Q5EA88); Dihydroxyacetone phosphate acyltransferase (GNPAT, A4IF87); Lipin 1 (LPIN1, E1BPE8); Diacylglycerol O-acyltransferase 1 (DGAT1, Q8MK44); 1-acyl-sn-glycerol-3-phosphate acyltransferase alpha (AGPAT1, Q95JH2)

Metabolites
Anteisopentacosanoyl-CoA; Coenzyme A; DG(a-25:0/17:0/0:0); Dihydroxyacetone phosphate; Glycerol 3-phosphate; Heptadecanoyl-CoA; Hydrogen Ion; Isononadecanoyl-CoA; LPA(a-25:0/0:0); NAD; NADH; PA(a-25:0/17:0); Phosphate; TG(a-25:0/17:0/i-19:0); Water

Pathway: De Novo Triacylglycerol Biosynthesis TG(a-25:0/17:0/i-19:0) (SMP0110779, PW111822)